1958820.0 (lanl/friendlyNets): Starch and sucrose metabolism
Organism: Bacteroidales bacterium Phil12
10 reactions and 16 genes.
The model file names no subsystems; reactions are grouped by the subsystem or pathway that their identifiers have in BiGG, VMH, KEGG or MetaCyc, so a group may be only a fragment of its pathway.

1. Trehalose-6-phosphate phosphohydrolase (rxn02004_c0), EC 3.1.3.12
   Trehalose 6-phosphate + H2O → Phosphate + TRHL  (cytosol)
   Genes: MDA3824172.1

2. alpha,alpha-Trehalose:orthophosphate beta-D-glucosyltransferase (rxn01966_c0), EC 2.4.1.64
   TRHL + Phosphate ⇌ beta-D-Glucose 1-phosphate + D-Glucose  (cytosol)
   Genes: MDA3823898.1

3. Amylomaltase (maltotetraose) (rxn08127_c0), EC 2.4.1.25, 2.4.1.8, 3.2.1.20
   Maltose + Maltotetraose ⇌ D-Glucose + Maltopentaose  (cytosol)
   Genes: MDA3824108.1

4. Maltose:phosphate 1-beta-D-glucosyltransferase (rxn01132_c0), EC 2.4.1.8
   Phosphate + Maltose ⇌ D-Glucose + beta-D-Glucose 1-phosphate  (cytosol)
   Genes: MDA3823898.1 or MDA3824313.1 or MDA3822625.1 or MDA3823230.1

5. Amylomaltase (maltopentaose) (rxn08128_c0), EC 2.4.1.25, 2.4.1.8, 3.2.1.20
   Maltose + Maltopentaose ⇌ Maltohexaose + D-Glucose  (cytosol)
   Genes: MDA3824108.1

6. Amylomaltase (maltotriose) (rxn08126_c0), EC 2.4.1.25, 2.4.1.8, 3.2.1.20
   Amylotriose + Maltose ⇌ D-Glucose + Maltotetraose  (cytosol)
   Genes: MDA3824108.1

7. Maltodextrin glucosidase (maltotriose) (rxn05746_c0), EC 2.4.1.8, 3.2.1.20
   H2O + Amylotriose ⇌ D-Glucose + Maltose  (cytosol)
   Genes: MDA3824023.1 or MDA3822001.1

8. cellobiose:phosphate alpha-D-glucosyltransferase (rxn00698_c0), EC 2.4.1.20
   Phosphate + CELB ⇌ D-Glucose + Glucose-1-phosphate  (cytosol)
   Genes: MDA3823926.1

9. maltose glucohydrolase (rxn00022_c0), EC 3.2.1.20
   Maltose + H2O → 2 D-Glucose  (cytosol)
   Genes: MDA3824023.1 or MDA3822001.1 or MDA3824070.1

10. cellobiose glucohydrolase (rxn00222_c0), EC 3.2.1.21, 3.2.1.74
   CELB + H2O → 2 D-Glucose  (cytosol)
   Genes: MDA3821091.1 or MDA3822967.1 or MDA3822707.1 or MDA3821273.1 or MDA3823423.1 or MDA3822194.1